One subsystem of Path2Models BMID000000141202, a genome-scale metabolic model of Treponema pallidum subsp. pallidum DAL-1: 1 reaction and 1 gene.
The model assigns no subsystems; reactions are grouped by the KEGG pathway of their KEGG reaction, so a group may be only a fragment of its pathway. Arrows are two-way because the pipeline did not curate directions.

1. delta2-isopentenyl-diphosphate:tRNA isopentenyltransferase, EC 2.5.1.75, 2.5.1.8
   Dimethylallyl diphosphate + polynucleotide <-> diphosphate(3-) + tRNA containing 6-isopentenyladenosine  (intracellular)
   Genes: TPADAL_0637

Subsystem: Zeatin biosynthesis